One subsystem of AGORA2 Campylobacter jejuni subsp jejuni 2008 1025, a genome-scale metabolic model of Campylobacter jejuni subsp jejuni 2008 1025, version 2.01: 18 reactions and 3 genes.

1. Hydrolysis of L-alanyl-L-aspartate, EC 3.4.11.23
   L-alanyl-L-aspartate + H2O <-> L-alanine + L-aspartate  (cytosol)
   Genes: CJE145_RS04840 or CJE145_RS08740 or CJE145_RS02440
   MetaNetX MNXR63966

2. Hydrolysis of L-alanyl-L-glutamine, EC 3.4.11.23
   L-alanyl-L-glutamine + H2O <-> L-alanine + L-glutamine  (cytosol)
   Genes: CJE145_RS04840 or CJE145_RS08740 or CJE145_RS02440
   MetaNetX MNXR63967

3. Hydrolysis of L-alanyl-L-glutamate, EC 3.4.11.23
   L-alanyl-L-glutamate + H2O <-> L-alanine + L-glutamate  (cytosol)
   Genes: CJE145_RS04840 or CJE145_RS08740 or CJE145_RS02440
   MetaNetX MNXR46338

4. Hydrolysis of L-alanylglycine, EC 3.4.11.23
   L-alanylglycine + H2O <-> L-alanine + Glycine  (cytosol)
   Genes: CJE145_RS04840 or CJE145_RS08740 or CJE145_RS02440
   MetaNetX MNXR63968

5. Hydrolysis of L-alanyl-L-histidine, EC 3.4.11.23
   L-alanyl-L-histidine + H2O <-> L-alanine + L-histidine  (cytosol)
   Genes: CJE145_RS04840 or CJE145_RS08740 or CJE145_RS02440
   MetaNetX MNXR63969

6. Hydrolysis of L-alanyl-L-leucine, EC 3.4.11.23
   L-alanyl-L-leucine + H2O <-> L-alanine + L-leucine  (cytosol)
   Genes: CJE145_RS04840 or CJE145_RS08740 or CJE145_RS02440
   MetaNetX MNXR14387

7. Hydrolysis of L-alanyl-L-threonine, EC 3.4.11.23
   L-alanyl-L-threonine + H2O <-> L-alanine + L-threonine  (cytosol)
   Genes: CJE145_RS04840 or CJE145_RS08740 or CJE145_RS02440
   MetaNetX MNXR80879

8. Hydrolysis of L-methionyl-L-alanine, EC 3.4.11.23
   H2O + L-methionyl-L-alanine <-> L-alanine + L-methionine  (cytosol)
   Genes: CJE145_RS04840 or CJE145_RS08740 or CJE145_RS02440
   MetaNetX MNXR80876

9. Hydrolysis of Glycyl-L-methionine, EC 3.4.11.23
   Glycyl-L-methionine + H2O <-> Glycine + L-methionine  (cytosol)
   Genes: CJE145_RS04840 or CJE145_RS08740 or CJE145_RS02440
   MetaNetX MNXR63965

10. Hydrolysis of Glycyl-L-asparagine, EC 3.4.11.23
   Glycyl-L-asparagine + H2O <-> L-asparagine + Glycine  (cytosol)
   Genes: CJE145_RS04840 or CJE145_RS08740 or CJE145_RS02440
   MetaNetX MNXR63971

11. Hydrolysis of Glycyl-L-aspartate, EC 3.4.11.23
   Glycyl-L-aspartate + H2O <-> L-aspartate + Glycine  (cytosol)
   Genes: CJE145_RS04840 or CJE145_RS08740 or CJE145_RS02440
   MetaNetX MNXR63975

12. Hydrolysis of Glycyl-L-glutamine, EC 3.4.11.23
   Glycyl-L-glutamine + H2O <-> L-glutamine + Glycine  (cytosol)
   Genes: CJE145_RS04840 or CJE145_RS08740 or CJE145_RS02440
   MetaNetX MNXR63972

13. Hydrolysis of Glycyl-L-glutamate, EC 3.4.11.23
   Glycyl-L-glutamate + H2O <-> L-glutamate + Glycine  (cytosol)
   Genes: CJE145_RS04840 or CJE145_RS08740 or CJE145_RS02440
   MetaNetX MNXR63973

14. Hydrolysis of Glycylleucine, EC 3.4.11.2
   Glycylleucine + H2O <-> Glycine + L-leucine  (cytosol)
   Genes: CJE145_RS04840 or CJE145_RS08740 or CJE145_RS02440
   MetaNetX MNXR100349

15. Hydrolysis of Glycylphenylalanine, EC 3.4.11.2
   Glycylphenylalanine + H2O <-> Glycine + L-phenylalanine  (cytosol)
   Genes: CJE145_RS04840 or CJE145_RS08740 or CJE145_RS02440
   MetaNetX MNXR100357

16. Hydrolysis of Prolylglycine, EC 3.4.13.18
   Glycylproline + H2O <-> Glycine + L-proline  (cytosol)
   Genes: CJE145_RS04840 or CJE145_RS08740 or CJE145_RS02440
   MetaNetX MNXR100360

17. Hydrolysis of Glycyl-L-tyrosine, EC 3.4.11.23
   Glycyl-L-tyrosine + H2O <-> Glycine + L-tyrosine  (cytosol)
   Genes: CJE145_RS04840 or CJE145_RS08740 or CJE145_RS02440
   MetaNetX MNXR29607

18. Gly-Cys aminopeptidase
   Gly-Cys + H2O -> L-cysteine + Glycine  (cytosol)
   Genes: CJE145_RS04840 or CJE145_RS08740 or CJE145_RS02440
   MetaNetX MNXR29604

Genes: CJE145_RS04840, CJE145_RS08740, CJE145_RS02440

Subsystem: Peptide metabolism